Valine, leucine and isoleucine biosynthesis - Bartonella sp. WD16.2
KEGG pathway barw00290
Organism: Bartonella sp. WD16.2 (Prokaryotes > Bacteria > Alphaproteobacteria > Bartonella)
Genes are placed on KEGG's reference pathway by orthology. The organism may not use every step.
Class: Metabolism > Amino acid metabolism

Valine/isoleucine biosynthesis, pyruvate => valine / 2-oxobutanoate => isoleucine (module M00019, partly present)
(1) Pyruvate => (S)-2-Acetolactate. (S)-2-Acetolactate + CO2 <=> 2 Pyruvate (R00226, EC 2.2.1.6). Catalysed by acetolactate synthase I/II/III large subunit: BWD162_008960.
(2) (S)-2-Acetolactate <=> 3-Hydroxy-3-methyl-2-oxobutanoic acid (R05071, EC 1.1.1.86). Catalysed by ketol-acid reductoisomerase: BWD162_008920.
(3) 3-Hydroxy-3-methyl-2-oxobutanoic acid <=> (R)-2,3-Dihydroxy-3-methylbutanoate. (R)-2,3-Dihydroxy-3-methylbutanoate + NADP+ <=> 3-Hydroxy-3-methyl-2-oxobutanoic acid + NADPH + H+ (R04440, EC 1.1.1.86). Catalysed by ketol-acid reductoisomerase: BWD162_008920.
Alternative to steps 2-3: (S)-2-Acetolactate => (R)-2,3-Dihydroxy-3-methylbutanoate. (R)-2,3-Dihydroxy-3-methylbutanoate + NADP+ <=> (S)-2-Acetolactate + NADPH + H+ (R04439, EC 1.1.1.86). Catalysed by ketol-acid reductoisomerase: BWD162_008920.
(4) (R)-2,3-Dihydroxy-3-methylbutanoate => 3-Methyl-2-oxobutanoic acid. (R)-2,3-Dihydroxy-3-methylbutanoate <=> 3-Methyl-2-oxobutanoic acid + H2O (R04441, EC 4.2.1.9). Catalysed by dihydroxy-acid dehydratase: BWD162_015630.
(5) 3-Methyl-2-oxobutanoic acid => L-Valine. L-Valine + 2-Oxoglutarate <=> 3-Methyl-2-oxobutanoic acid + L-Glutamate (R01214, EC 2.6.1.42). Catalysed by branched-chain amino acid aminotransferase: BWD162_007620.
(6) New starting compound: 2-Oxobutanoate => (S)-2-Aceto-2-hydroxybutanoate. Pyruvate + 2-Oxobutanoate <=> (S)-2-Aceto-2-hydroxybutanoate + CO2 (R08648, EC 2.2.1.6). Catalysed by acetolactate synthase I/II/III large subunit: BWD162_008960.
(7) (S)-2-Aceto-2-hydroxybutanoate <=> (R)-3-Hydroxy-3-methyl-2-oxopentanoate (R05069, EC 1.1.1.86). Catalysed by ketol-acid reductoisomerase: BWD162_008920.
(8) (R)-3-Hydroxy-3-methyl-2-oxopentanoate <=> (R)-2,3-Dihydroxy-3-methylpentanoate. (R)-2,3-Dihydroxy-3-methylpentanoate + NADP+ <=> (R)-3-Hydroxy-3-methyl-2-oxopentanoate + NADPH + H+ (R05068, EC 1.1.1.86). Catalysed by ketol-acid reductoisomerase: BWD162_008920.
(9) (R)-2,3-Dihydroxy-3-methylpentanoate => (S)-3-Methyl-2-oxopentanoic acid. (R)-2,3-Dihydroxy-3-methylpentanoate <=> (S)-3-Methyl-2-oxopentanoic acid + H2O (R05070, EC 4.2.1.9). Catalysed by dihydroxy-acid dehydratase: BWD162_015630.
(10) (S)-3-Methyl-2-oxopentanoic acid => L-Isoleucine. L-Isoleucine + 2-Oxoglutarate <=> (S)-3-Methyl-2-oxopentanoic acid + L-Glutamate (R02199, EC 2.6.1.42). Catalysed by branched-chain amino acid aminotransferase: BWD162_007620.

Further reactions
L-Threonine => 2-Oxobutanoate. L-Threonine <=> 2-Oxobutanoate + Ammonia (R00996, EC 4.3.1.19). Catalysed by threonine dehydratase: BWD162_008680.
L-Leucine <=> 4-Methyl-2-oxopentanoate. L-Leucine + 2-Oxoglutarate <=> 4-Methyl-2-oxopentanoate + L-Glutamate (R01090, EC 2.6.1.42). Catalysed by branched-chain amino acid aminotransferase: BWD162_007620.
